One subsystem of Pichia pastoris genome-scale metabolic model (pkocabas80/iPichia2), a genome-scale metabolic model of Komagataella pastoris: 54 reactions and 40 genes.

reaction | equation | compartment | EC | gene rule | PMID
Alanyl-tRNA synthetase | ATP + l-alanine + trna(ala) → diphosphate + AMP + l-alanyl-trna(ala) | mitochondria | 6.1.1.7 | - | -
Cysteinyl-tRNA synthetase | ATP + l-cysteine + trna(cys) → diphosphate + AMP + l-cysteinyl-trna(cys) | mitochondria | 6.1.1.16 | - | -
glutamyl-tRNA(Gln) amidotransferase | H2O + l-glutamine + ATP + l-glutamyl-trna(gln) → h+ + phosphate + l-glutamate + ADP + l-glutaminyl-trna(gln) | cytosol | 6.3.5.7 | - | -
Glutamyl-tRNA synthetase | l-glutamate + ATP + trna (glu) → diphosphate + AMP + l-glutamyl-trna(glu) | cytosol | 6.1.1.17, 6.1.1.24 | PAS_chr1-4_0598 | -
glutamyl-tRNA(Gln) amidotransferase | H2O + ATP + l-glutamine + l-glutamyl-trna(gln) → h+ + phosphate + ADP + l-glutamate + l-glutaminyl-trna(gln) | mitochondria | 6.3.5.7 | PAS_chr2-1_0400 and PAS_chr4_0705 and PAS_chr4_0715 | -
glutamyl-tRNA synthetase, mitochondrial | ATP + l-glutamate + trna (glu) → diphosphate + AMP + l-glutamyl-trna(glu) | mitochondria | 6.1.1.17, 6.1.1.24 | PAS_chr1-1_0241 | -
Glutaminyl-tRNA synthetase | ATP + l-glutamine + trna(gln) → diphosphate + AMP + l-glutaminyl-trna(gln) | mitochondria | 6.1.1.18 | - | -
Glycyl-tRNA synthetase | ATP + glycine + trna(gly) → diphosphate + AMP + glycyl-trna(gly) | mitochondria | 6.1.1.14 | - | -
Prolyl-tRNA synthetase | ATP + l-proline + trna(pro) → diphosphate + AMP + l-prolyl-trna(pro) | mitochondria | 6.1.1.15 | PAS_chr2-2_0209 | -
Seryl-tRNA synthetase | ATP + l-serine + trna(ser) → diphosphate + AMP + l-seryl-trna(ser) | mitochondria | 6.1.1.11 | PAS_chr1-4_0104 or PAS_chr1-4_0463 | -
S-Adenosyl-L-methionine:tRNA guanine N2-methyltransferase | trna(ala) + s-adenosyl-l-methionine ⇌ s-adenosyl-l-homocysteine + trna containing n2-methylguanine | mitochondria | - | - | -
S-Adenosyl-L-methionine:tRNA guanine N2-methyltransferase | s-adenosyl-l-methionine + trna guanine ⇌ s-adenosyl-l-homocysteine + trna containing n2-methylguanine | mitochondria | - | - | -
S-Adenosyl-L-methionine:tRNA guanine N2-methyltransferase | s-adenosyl-l-methionine + trna guanine ⇌ s-adenosyl-l-homocysteine + trna containing n2-methylguanine | cytosol | - | - | -
delta2-isopentenyl-diphosphate:tRNA isopentenyltransferase | dimethylallyl diphosphate + trna → diphosphate + trna containing 6-isopentenyladenosine | cytosol | - | - | -
tRNA-uridine uracilmutase | trna ⇌ trnap | mitochondria | - | - | -
tRNA-uridine uracilmutase | trna uridine ⇌ trna pseudouridine | cytosol | 5.4.99.12 | PAS_chr1-3_0271 | -
tRNA-uridine uracilmutase | trna uridine ⇌ trna pseudouridine | mitochondria | 5.4.99.12 | PAS_chr2-1_0777 | -
Asp-tRNA(Asn):L-glutamine amido-ligase (ADP-forming) | H2O + l-glutamine + ATP + l-aspartyl-trna(asn) → phosphate + l-glutamate + ADP + l-asparaginyl-trna(asn) | cytosol | 6.3.5.6 | - | -
Asp-tRNA(Asn):L-glutamine amido-ligase (ADP-forming) | H2O + ATP + l-glutamine + l-aspartyl-trna(asn) → phosphate + ADP + l-glutamate + l-asparaginyl-trna(asn) | mitochondria | 6.3.5.6 | - | -
L-serine:tRNASec ligase (AMP-forming) | ATP + l-serine + trna(sec) → diphosphate + AMP + l-seryl-trna(sec) | cytosol | 6.1.1.11 | PAS_chr1-4_0463 | -
L-serine:tRNASec ligase (AMP-forming) | ATP + l-serine + trna(sec) → diphosphate + AMP + l-seryl-trna(sec) | mitochondria | 6.1.1.11 | PAS_chr1-4_0104 | -
Alanyl-tRNA synthetase | ATP + l-alanine + trna(ala) → diphosphate + AMP + l-alanyl-trna(ala) | cytosol | 6.1.1.7 | PAS_chr3_0462 | -
Arginyl-tRNA synthetase | ATP + l-arginine + trna(arg) → diphosphate + AMP + l-arginyl-trna(arg) | cytosol | 6.1.1.19 | - | -
Arginyl-tRNA synthetase, mitochondrial | ATP + l-arginine + trna(arg) → diphosphate + AMP + l-arginyl-trna(arg) | mitochondria | 6.1.1.19 | PAS_chr3_0166 | -
Asparaginyl-tRNA synthetase | ATP + l-asparagine + trna(asn) → diphosphate + AMP + l-asparaginyl-trna(asn) | cytosol | 6.1.1.22 | PAS_chr1-1_0390 | -
asparaginyl-tRNA synthetase, miotchondrial | ATP + l-asparagine + trna(asn) → diphosphate + AMP + l-asparaginyl-trna(asn) | mitochondria | 6.1.1.22 | PAS_chr1-1_0392 | -
Aspartyl-tRNA synthetase | ATP + l-aspartate + trna(asp) → diphosphate + AMP + l-aspartyl-trna(asp) | cytosol | 6.1.1.12, 6.1.1.23 | PAS_chr1-4_0095 | -
Aspartyl-tRNA synthetase, mitochondrial | ATP + l-aspartate + trna(asp) → diphosphate + AMP + l-aspartyl-trna(asp) | mitochondria | 6.1.1.12, 6.1.1.23 | PAS_chr4_0101 | -
Cysteinyl-tRNA synthetase | ATP + l-cysteine + trna(cys) → diphosphate + AMP + l-cysteinyl-trna(cys) | cytosol | 6.1.1.16 | PAS_chr1-4_0514 | -
Glutaminyl-tRNA synthetase | l-glutamine + ATP + trna(gln) → diphosphate + AMP + l-glutaminyl-trna(gln) | cytosol | 6.1.1.18 | PAS_chr3_0285 | -
Glycyl-tRNA synthetase | ATP + glycine + trna(gly) → diphosphate + AMP + glycyl-trna(gly) | cytosol | 6.1.1.14 | PAS_chr3_0376 | -
Histidyl-tRNA synthetase | ATP + l-histidine + trna(his) → diphosphate + AMP + l-histidyl-trna(his) | cytosol | 6.1.1.21 | PAS_chr1-3_0244 | -
histidyl-tRNA synthetase, mitochondrial | ATP + l-histidine + trna(his) → diphosphate + AMP + l-histidyl-trna(his) | mitochondria | 6.1.1.21 | PAS_chr1-3_0244 | -
Isoleucyl-tRNA synthetase | ATP + l-isoleucine + trna(ile) → diphosphate + AMP + l-isoleucyl-trna(ile) | cytosol | 6.1.1.5 | PAS_chr4_0709 | -
isoleucyl-tRNA synthetase, mitochondrial | ATP + l-isoleucine + trna(ile) → diphosphate + AMP + l-isoleucyl-trna(ile) | mitochondria | 6.1.1.5 | PAS_chr2-1_0123 | -
Leucyl-tRNA synthetase | ATP + l-leucine + trna(leu) → diphosphate + AMP + l-leucyl-trna(leu) | cytosol | 6.1.1.4 | PAS_chr4_0393 | -
leucyl-tRNA synthetase, mitochondrial | ATP + l-leucine + trna(leu) → diphosphate + AMP + l-leucyl-trna(leu) | mitochondria | 6.1.1.4 | PAS_chr1-4_0534 | -
Lysyl-tRNA synthetase | ATP + l-lysine + trna(lys) → diphosphate + AMP + l-lysine-trna (lys) | cytosol | 6.1.1.6 | PAS_chr3_0949 | -
Lysyl-tRNA synthetase, mitochondrial | ATP + l-lysine + trna(lys) → diphosphate + AMP + l-lysine-trna (lys) | mitochondria | 6.1.1.6 | PAS_chr1-1_0047 | -
Methionyl-tRNA synthetase | ATP + l-methionine + trna(met) → diphosphate + AMP + l-methionyl-trna (met) | cytosol | 6.1.1.10 | PAS_chr2-1_0346 | -
methionyl-tRNA synthetase, mitochondrial | ATP + l-methionine + trna(met) → diphosphate + AMP + l-methionyl-trna (met) | mitochondria | 6.1.1.10 | PAS_chr2-1_0396 | -
Methionyl-tRNA formyltransferase, mitochondrial | 10-formyltetrahydrofolate + l-methionyl-trna (met) → h+ + tetrahydrofolate + n-formylmethionyl-trna | mitochondria | 2.1.2.9 | PAS_chr1-1_0212 | -
Phenylalanyl-tRNA synthetase | ATP + l-phenylalanine + trna(phe) → diphosphate + AMP + l-phenylalanyl-trna(phe) | cytosol | 6.1.1.20 | PAS_chr3_0144 and PAS_chr4_0276 | -
phenylalanyl-tRNA synthetase, mitochondrial | ATP + l-phenylalanine + trna(phe) → diphosphate + AMP + l-phenylalanyl-trna(phe) | mitochondria | 6.1.1.20 | PAS_chr1-4_0558 | -
Prolyl-tRNA synthetase | ATP + l-proline + trna(pro) → diphosphate + AMP + l-prolyl-trna(pro) | cytosol | 6.1.1.15 | PAS_chr1-1_0391 | -
Seryl-tRNA synthetase | ATP + l-serine + trna(ser) → diphosphate + AMP + l-seryl-trna(ser) | cytosol | 6.1.1.11 | PAS_chr1-4_0463 | -
Threonyl-tRNA synthetase | ATP + l-threonine + trna(thr) → diphosphate + AMP + l-threonyl-trna(thr) | cytosol | 6.1.1.3 | PAS_chr2-2_0238 | -
threonyl-tRNA synthetase, mitochondrial | ATP + l-threonine + trna(thr) → diphosphate + AMP + l-threonyl-trna(thr) | mitochondria | 6.1.1.3 | PAS_chr2-1_0673 | -
Tryptophanyl-tRNA synthetase | ATP + l-tryptophan + trna(trp) → diphosphate + AMP + l-tryptophanyl-trna(trp) | cytosol | 6.1.1.2 | PAS_chr3_0165 | -
Tryptophanyl-tRNA synthetase, mitochondrial | ATP + l-tryptophan + trna(trp) → diphosphate + AMP + l-tryptophanyl-trna(trp) | mitochondria | 6.1.1.2 | PAS_chr2-2_0245 | -
tyrosyl-tRNA synthetase | ATP + l-tyrosine + trna(tyr) → diphosphate + AMP + l-tyrosyl-trna(tyr) | cytosol | 6.1.1.1 | PAS_chr4_0522 or PAS_chr3_1110 | -
tyrosyl-tRNA synthetase, mitochondrial | ATP + l-tyrosine + trna(tyr) → diphosphate + AMP + l-tyrosyl-trna(tyr) | mitochondria | 6.1.1.1 | PAS_chr3_1110 | -
Valyl-tRNA synthetase | ATP + l-valine + trna(val) → diphosphate + AMP + l-valyl-trna(val) | cytosol | 6.1.1.9 | PAS_chr3_0754 | -
valyl-tRNA synthetase, mitochondrial | ATP + l-valine + trna(val) → diphosphate + AMP + l-valyl-trna(val) | mitochondria | 6.1.1.9 | PAS_chr3_0754 | -

Subsystem: tRNA charging